# Biosynthesis of cofactors - Streptomyces noursei NK660 (part 2 of 2)
KEGG pathway salu01240
Organism: Streptomyces noursei NK660 (Prokaryotes > Bacteria > Actinomycetota > Streptomyces)
Derived from the reference map by orthology, which does not show that the pathway is active here.

## Riboflavin biosynthesis, plants and bacteria, GTP => riboflavin/FMN/FAD (module M00125, partly present)
8) Riboflavin => FMN. ATP + Riboflavin <=> ADP + FMN (R00549, EC 2.7.1.26). Catalysed by riboflavin kinase / FMN adenylyltransferase: DC74_5797.
9) FMN => FAD. ATP + FMN <=> Diphosphate + FAD (R00161, EC 2.7.7.2). Catalysed by riboflavin kinase / FMN adenylyltransferase: DC74_5797.

## De novo pyrimidine biosynthesis, glutamine (+ PRPP) => UMP (module M00051, partly present)
1) L-Glutamine => Carbamoyl phosphate. 2 ATP + L-Glutamine + HCO3- + H2O <=> 2 ADP + Orthophosphate + L-Glutamate + Carbamoyl phosphate (R00575, EC 6.3.5.5). Catalysed by carbamoyl-phosphate synthase large subunit: DC74_1939; carbamoyl-phosphate synthase small subunit: DC74_1940.
2) Carbamoyl phosphate => N-Carbamoyl-L-aspartate. Carbamoyl phosphate + L-Aspartate <=> Orthophosphate + N-Carbamoyl-L-aspartate (R01397, EC 2.1.3.2). Catalysed by aspartate carbamoyltransferase catalytic subunit: DC74_1943.
3) N-Carbamoyl-L-aspartate => (S)-Dihydroorotate. (S)-Dihydroorotate + H2O <=> N-Carbamoyl-L-aspartate (R01993, EC 3.5.2.3). Catalysed by dihydroorotase: DC74_1942.
4) (S)-Dihydroorotate => Orotate. (S)-Dihydroorotate + Quinone <=> Orotate + Hydroquinone (R01868, EC 1.3.5.2). Catalysed by dihydroorotate dehydrogenase: DC74_1938. Alternatively: (S)-Dihydroorotate + NAD+ <=> Orotate + H+ + NADH (R01869, EC 1.3.1.14). Catalysed by dihydroorotate dehydrogenase (NAD+) catalytic subunit: DC74_7570.
5) Orotate + 5-Phospho-alpha-D-ribose 1-diphosphate => Orotidine 5'-phosphate. Orotidine 5'-phosphate + Diphosphate <=> Orotate + 5-Phospho-alpha-D-ribose 1-diphosphate (R01870, EC 2.4.2.10). Catalysed by orotate phosphoribosyltransferase: DC74_4046.
6) Orotidine 5'-phosphate => UMP. Orotidine 5'-phosphate <=> UMP + CO2 (R00965, EC 4.1.1.23). Catalysed by orotidine-5'-phosphate decarboxylase: DC74_1937.

## Pimeloyl-ACP biosynthesis, BioC-BioH pathway, malonyl-ACP => pimeloyl-ACP (module M00572, partly present)
1) Malonyl-[acyl-carrier protein] => Malonyl-[acp] methyl ester. Reaction R09543. No gene is listed for this step.
2) Malonyl-[acp] methyl ester => 3-Ketoglutaryl-[acp] methyl ester. Malonyl-[acp] methyl ester + Malonyl-[acyl-carrier protein] <=> 3-Ketoglutaryl-[acp] methyl ester + CO2 + Acyl-carrier protein (R10115, EC 2.3.1.179). Catalysed by 3-oxoacyl-[acyl-carrier-protein] synthase II: DC74_1236, DC74_2880, DC74_4642, DC74_4644, DC74_5506, DC74_6012, DC74_7576.
3) 3-Ketoglutaryl-[acp] methyl ester => 3-Hydroxyglutaryl-[acp] methyl ester. 3-Ketoglutaryl-[acp] methyl ester + NADPH + H+ <=> 3-Hydroxyglutaryl-[acp] methyl ester + NADP+ (R10116, EC 1.1.1.100). Catalysed by 3-oxoacyl-[acyl-carrier protein] reductase: DC74_1058, DC74_1564, DC74_1570, DC74_2134, DC74_2338, DC74_2362, DC74_3017, DC74_428, DC74_4647, DC74_5388, DC74_6596, DC74_7320, DC74_7428, DC74_8114.
4) 3-Hydroxyglutaryl-[acp] methyl ester => Enoylglutaryl-[acp] methyl ester. 3-Hydroxyglutaryl-[acp] methyl ester <=> Enoylglutaryl-[acp] methyl ester + H2O (R10117, EC 4.2.1.59). Catalysed by 3-hydroxyacyl-[acyl-carrier-protein] dehydratase: DC74_7575.
5) Enoylglutaryl-[acp] methyl ester => Glutaryl-[acp] methyl ester. Reaction R10118. No gene is listed for this step.
6) Glutaryl-[acp] methyl ester => 3-Ketopimeloyl-[acp] methyl ester. Glutaryl-[acp] methyl ester + Malonyl-[acyl-carrier protein] <=> 3-Ketopimeloyl-[acp] methyl ester + CO2 + Acyl-carrier protein (R10119, EC 2.3.1.179). Catalysed by 3-oxoacyl-[acyl-carrier-protein] synthase II: DC74_1236, DC74_2880, DC74_4642, DC74_4644, DC74_5506, DC74_6012, DC74_7576.
7) 3-Ketopimeloyl-[acp] methyl ester => 3-Hydroxypimeloyl-[acp] methyl ester. 3-Ketopimeloyl-[acp] methyl ester + NADPH + H+ <=> 3-Hydroxypimeloyl-[acp] methyl ester + NADP+ (R10120, EC 1.1.1.100). Catalysed by 3-oxoacyl-[acyl-carrier protein] reductase: DC74_1058, DC74_1564, DC74_1570, DC74_2134, DC74_2338, DC74_2362, DC74_3017, DC74_428, DC74_4647, DC74_5388, DC74_6596, DC74_7320, DC74_7428, DC74_8114.
8) 3-Hydroxypimeloyl-[acp] methyl ester => Enoylpimeloyl-[acp] methyl ester. 3-Hydroxypimeloyl-[acp] methyl ester <=> Enoylpimeloyl-[acp] methyl ester + H2O (R10121, EC 4.2.1.59). Catalysed by 3-hydroxyacyl-[acyl-carrier-protein] dehydratase: DC74_7575.
9) Enoylpimeloyl-[acp] methyl ester => Pimeloyl-[acyl-carrier protein] methyl ester. Reaction R10122. No gene is listed for this step.
10) Pimeloyl-[acyl-carrier protein] methyl ester => Pimeloyl-[acyl-carrier protein]. Reaction R09725. No gene is listed for this step.

## NAD biosynthesis, tryptophan => quinolinate => NAD (module M00912, partly present)
1) L-Tryptophan => L-Formylkynurenine. L-Tryptophan + Oxygen <=> L-Formylkynurenine (R00678, EC 1.13.11.11). Catalysed by tryptophan 2,3-dioxygenase: DC74_4042.
2) L-Formylkynurenine => L-Kynurenine. Reaction R01959. No gene is listed for this step.
3) L-Kynurenine => 3-Hydroxy-L-kynurenine. Reaction R01960. No gene is listed for this step.
4) 3-Hydroxy-L-kynurenine => 3-Hydroxyanthranilate. 3-Hydroxy-L-kynurenine + H2O <=> 3-Hydroxyanthranilate + L-Alanine (R02668, EC 3.7.1.3). Catalysed by kynureninase: DC74_4041.
5) 3-Hydroxyanthranilate => 2-Amino-3-carboxymuconate semialdehyde. Reaction R02665. No gene is listed for this step.
6) 2-Amino-3-carboxymuconate semialdehyde => Quinolinate. Quinolinate + H2O <=> 2-Amino-3-carboxymuconate semialdehyde (R04293). Non-enzymatic.
7) Quinolinate => Nicotinate D-ribonucleotide. Reaction R03348 (DC74_4589), as in step 3 of module M00115.
8) Nicotinate D-ribonucleotide => Deamino-NAD+. Reaction R03005 (DC74_3108), as in step 4 of module M00115.
9) Deamino-NAD+ => NAD+. Reaction R00189 (DC74_5583), as in step 5 of module M00115. Alternatively: Reaction R00257 (DC74_2728), as in step 5 of module M00115.

## Thiamine biosynthesis, prokaryotes, AIR (+ DXP/glycine) => TMP/TPP (module M00895, partly present)
1) Sulfur-carrier protein => Adenylyl-[sulfur-carrier protein]. Reaction R07459. No gene is listed for this step.
2) Adenylyl-[sulfur-carrier protein] => Thiocarboxy-[sulfur-carrier protein]. Reaction R07461. No gene is listed for this step.
3) New starting compound: Glycine => Iminoglycine. Glycine + Oxygen <=> Iminoglycine + Hydrogen peroxide (R07463, EC 1.4.3.19). Catalysed by glycine oxidase: DC74_2590.
4) 1-Deoxy-D-xylulose 5-phosphate + Iminoglycine + Thiocarboxy-[sulfur-carrier protein] => 2-[(2R,5Z)-2-Carboxy-4-methylthiazol-5(2H)-ylidene]ethyl phosphate. 1-Deoxy-D-xylulose 5-phosphate + Iminoglycine + Thiocarboxy-[sulfur-carrier protein] <=> 2-[(2R,5Z)-2-Carboxy-4-methylthiazol-5(2H)-ylidene]ethyl phosphate + Sulfur-carrier protein + 2 H2O (R10247, EC 2.8.1.10). Catalysed by thiazole synthase: DC74_2592.
5) 2-[(2R,5Z)-2-Carboxy-4-methylthiazol-5(2H)-ylidene]ethyl phosphate => 2-(2-Carboxy-4-methylthiazol-5-yl)ethyl phosphate. Reaction R09977. No gene is listed for this step.
6) New starting compound: Aminoimidazole ribotide => 4-Amino-2-methyl-5-(phosphooxymethyl)pyrimidine. Aminoimidazole ribotide + S-Adenosyl-L-methionine <=> 4-Amino-2-methyl-5-(phosphooxymethyl)pyrimidine + 5'-Deoxyadenosine + L-Methionine + Formate + CO (R03472, EC 4.1.99.17). Catalysed by phosphomethylpyrimidine synthase: DC74_4268.
7) 4-Amino-2-methyl-5-(phosphooxymethyl)pyrimidine => 4-Amino-5-hydroxymethyl-2-methylpyrimidine diphosphate. ATP + 4-Amino-2-methyl-5-(phosphooxymethyl)pyrimidine <=> ADP + 4-Amino-5-hydroxymethyl-2-methylpyrimidine diphosphate (R04509, EC 2.7.4.7). Catalysed by hydroxymethylpyrimidine/phosphomethylpyrimidine kinase: DC74_5694.
8) 4-Amino-5-hydroxymethyl-2-methylpyrimidine diphosphate + 2-(2-Carboxy-4-methylthiazol-5-yl)ethyl phosphate => Thiamin monophosphate. 4-Amino-5-hydroxymethyl-2-methylpyrimidine diphosphate + 2-(2-Carboxy-4-methylthiazol-5-yl)ethyl phosphate <=> Thiamin monophosphate + Diphosphate + CO2 (R10712, EC 2.5.1.3). Catalysed by thiamine-phosphate pyrophosphorylase: DC74_2587.
9) Thiamin monophosphate => Thiamin diphosphate. ATP + Thiamin monophosphate <=> ADP + Thiamin diphosphate (R00617, EC 2.7.4.16). Catalysed by thiamine-monophosphate kinase: DC74_5693.

## Pantothenate biosynthesis, valine/L-aspartate => pantothenate (module M00119, partly present)
1) L-Valine <=> 3-Methyl-2-oxobutanoic acid. L-Valine + 2-Oxoglutarate <=> 3-Methyl-2-oxobutanoic acid + L-Glutamate (R01214, EC 2.6.1.42). Catalysed by branched-chain amino acid aminotransferase: DC74_2000, DC74_5655, DC74_7622.
2) 3-Methyl-2-oxobutanoic acid => 2-Dehydropantoate. 5,10-Methylenetetrahydrofolate + 3-Methyl-2-oxobutanoic acid + H2O <=> Tetrahydrofolate + 2-Dehydropantoate (R01226, EC 2.1.2.11). Catalysed by 3-methyl-2-oxobutanoate hydroxymethyltransferase: DC74_2733.
3) 2-Dehydropantoate => (R)-Pantoate. Reaction R02472. No gene is listed for this step.
4) New starting compound: L-Aspartate => beta-Alanine. L-Aspartate <=> beta-Alanine + CO2 (R00489, EC 4.1.1.11). Catalysed by aspartate 1-decarboxylase: DC74_5991.
5) (R)-Pantoate + beta-Alanine => Pantothenate. ATP + (R)-Pantoate + beta-Alanine <=> AMP + Diphosphate + Pantothenate (R02473, EC 6.3.2.1). Catalysed by pantoate--beta-alanine ligase: DC74_4587.

## Molybdenum cofactor biosynthesis, GTP => molybdenum cofactor (module M00880, partly present)
1) GTP => (8S)-3',8-Cyclo-7,8-dihydroguanosine 5'-triphosphate. GTP + S-Adenosyl-L-methionine + Reduced acceptor <=> (8S)-3',8-Cyclo-7,8-dihydroguanosine 5'-triphosphate + 5'-Deoxyadenosine + L-Methionine + Acceptor (R09394, EC 4.1.99.22). Catalysed by GTP 3',8-cyclase: DC74_2321, DC74_3485, DC74_6565.
2) (8S)-3',8-Cyclo-7,8-dihydroguanosine 5'-triphosphate => Precursor Z. (8S)-3',8-Cyclo-7,8-dihydroguanosine 5'-triphosphate + H2O <=> Precursor Z + Diphosphate (R11372, EC 4.6.1.17). Catalysed by cyclic pyranopterin monophosphate synthase: DC74_3636.
3) Precursor Z => Molybdopterin. Precursor Z + 2 Thiocarboxy-[sulfur-carrier protein] <=> Molybdopterin + 2 Sulfur-carrier protein (R09395, EC 2.8.1.12). Catalysed by molybdopterin synthase catalytic subunit: DC74_5349.
4) Molybdopterin => Adenylated molybdopterin. Reaction R09726. No gene is listed for this step.
5) Adenylated molybdopterin => Molybdoenzyme molybdenum cofactor. Adenylated molybdopterin + Molybdate <=> Molybdoenzyme molybdenum cofactor + AMP + H2O (R09735, EC 2.10.1.1). Catalysed by molybdopterin molybdotransferase: DC74_3637, DC74_4154.

## C1-unit interconversion, prokaryotes (module M00140, partly present)
1) Tetrahydrofolate => 5,10-Methylenetetrahydrofolate. 5,10-Methylenetetrahydrofolate + Glycine + H2O <=> Tetrahydrofolate + L-Serine (R00945, EC 2.1.2.1). Catalysed by glycine hydroxymethyltransferase: DC74_5030, DC74_5476, DC74_5595.
2) 5,10-Methylenetetrahydrofolate <=> 5,10-Methenyltetrahydrofolate. 5,10-Methylenetetrahydrofolate + NADP+ <=> 5,10-Methenyltetrahydrofolate + NADPH (R01220, EC 1.5.1.5). Catalysed by methylenetetrahydrofolate dehydrogenase (NADP+) / methenyltetrahydrofolate cyclohydrolase: DC74_1442, DC74_4999.
3) 5,10-Methenyltetrahydrofolate <=> 10-Formyltetrahydrofolate. 5,10-Methenyltetrahydrofolate + H2O <=> 10-Formyltetrahydrofolate + H+ (R01655, EC 3.5.4.9). Catalysed by methylenetetrahydrofolate dehydrogenase (NADP+) / methenyltetrahydrofolate cyclohydrolase: DC74_1442, DC74_4999.
4) 10-Formyltetrahydrofolate => Tetrahydrofolate. Reaction R00943. No gene is listed for this step.

## Further reactions
  Demethylmenaquinol => Menaquinol. Demethylmenaquinol + S-Adenosyl-L-methionine <=> Menaquinol + S-Adenosyl-L-homocysteine (R09736, EC 2.1.1.163). Catalysed by demethylmenaquinone methyltransferase / 2-methoxy-6-polyprenyl-1,4-benzoquinol methylase: DC74_3892.
  4-Hydroxybenzoate + all-trans-Polyprenyl diphosphate => 4-Hydroxy-3-polyprenylbenzoate. all-trans-Polyprenyl diphosphate + 4-Hydroxybenzoate <=> 4-Hydroxy-3-polyprenylbenzoate + Diphosphate (R05000, EC 2.5.1.39). Catalysed by 4-hydroxybenzoate polyprenyltransferase: DC74_3926.
  4-Hydroxy-3-polyprenylbenzoate => 2-Polyprenylphenol. 2-Polyprenylphenol + CO2 <=> 4-Hydroxy-3-polyprenylbenzoate (R04985, EC 4.1.1.98). Catalysed by 4-hydroxy-3-polyprenylbenzoate decarboxylase: DC74_3927; flavin prenyltransferase: DC74_22, DC74_3922, DC74_6183, DC74_626.
  2-Methoxy-6-all-trans-polyprenyl-1,4-benzoquinol => 5-Methoxy-2-methyl-3-(all-trans-polyprenyl)benzene-1,4-diol. S-Adenosyl-L-methionine + 2-Methoxy-6-all-trans-polyprenyl-1,4-benzoquinol <=> S-Adenosyl-L-homocysteine + 5-Methoxy-2-methyl-3-(all-trans-polyprenyl)benzene-1,4-diol (R09737, EC 2.1.1.201). Catalysed by demethylmenaquinone methyltransferase / 2-methoxy-6-polyprenyl-1,4-benzoquinol methylase: DC74_3892.
  D-Fructose 6-phosphate => D-Mannose 6-phosphate. D-Mannose 6-phosphate <=> D-Fructose 6-phosphate (R00772, EC 5.3.1.8). Catalysed by mannose-6-phosphate isomerase: DC74_3456.
  D-Mannose 1-phosphate => GDP-mannose. GTP + D-Mannose 1-phosphate <=> Diphosphate + GDP-mannose (R00885, EC 2.7.7.13). Catalysed by mannose-1-phosphate guanylyltransferase: DC74_3468.
  7,8-Dihydroneopterin => 6-(Hydroxymethyl)-7,8-dihydropterin. 7,8-Dihydroneopterin <=> Glycolaldehyde + 6-(Hydroxymethyl)-7,8-dihydropterin (R03504, EC 4.1.2.25). Catalysed by 7,8-dihydroneopterin aldolase/epimerase/oxygenase: DC74_4570.
  6-(Hydroxymethyl)-7,8-dihydropterin => Dihydropteroate. 6-(Hydroxymethyl)-7,8-dihydropterin + 4-Aminobenzoate <=> Dihydropteroate + H2O (R03066, EC 2.5.1.15). Catalysed by dihydropteroate synthase: DC74_4568, DC74_5285.
  6-Hydroxymethyl-7,8-dihydropterin diphosphate => Dihydropteroate. 6-Hydroxymethyl-7,8-dihydropterin diphosphate + 4-Aminobenzoate <=> Diphosphate + Dihydropteroate (R03067, EC 2.5.1.15). Catalysed by dihydropteroate synthase: DC74_4568, DC74_5285.
  Dihydropteroate => Dihydrofolate. ATP + Dihydropteroate + L-Glutamate <=> ADP + Orthophosphate + Dihydrofolate (R02237, EC 6.3.2.12, 6.3.2.17). Catalysed by dihydrofolate synthase / folylpolyglutamate synthase: DC74_150, DC74_3134.
  D-Glucose 1-phosphate => UDP-glucose. UTP + D-Glucose 1-phosphate <=> Diphosphate + UDP-glucose (R00289, EC 2.7.7.9). Catalysed by UTP--glucose-1-phosphate uridylyltransferase: DC74_3638.
  UDP-glucose => UDP-glucuronate. UDP-glucose + H2O + 2 NAD+ <=> UDP-glucuronate + 2 NADH + 2 H+ (R00286, EC 1.1.1.22). Catalysed by UDPglucose 6-dehydrogenase: DC74_3494, DC74_431.
  2-Oxo-3-hydroxy-4-phosphobutanoate <=> O-Phospho-4-hydroxy-L-threonine. O-Phospho-4-hydroxy-L-threonine + 2-Oxoglutarate <=> 2-Oxo-3-hydroxy-4-phosphobutanoate + L-Glutamate (R05085, EC 2.6.1.52). Catalysed by phosphoserine aminotransferase: DC74_4843.
  Pyridoxine phosphate => Pyridoxal phosphate. Pyridoxine phosphate + Oxygen <=> Hydrogen peroxide + Pyridoxal phosphate (R00278, EC 1.4.3.5). Catalysed by pyridoxamine 5'-phosphate oxidase: DC74_1720, DC74_3737, DC74_4859.
  Thiamin monophosphate => Thiamine. Thiamin monophosphate + H2O <=> Thiamine + Orthophosphate (R02135, EC 3.1.3.1). Catalysed by alkaline phosphatase: DC74_7805.
  (2S)-2-Phospholactate => (2S)-Lactyl-2-diphospho-5'-guanosine. (2S)-2-Phospholactate + GTP <=> (2S)-Lactyl-2-diphospho-5'-guanosine + Diphosphate (R09397, EC 2.7.7.68). Catalysed by 2-phospho-L-lactate/phosphoenolpyruvate guanylyltransferase: DC74_5687.
  (2S)-Lactyl-2-diphospho-5'-guanosine + 7,8-Didemethyl-8-hydroxy-5-deazariboflavin => Coenzyme F420-0. 7,8-Didemethyl-8-hydroxy-5-deazariboflavin + (2S)-Lactyl-2-diphospho-5'-guanosine <=> Coenzyme F420-0 + GMP (R09398, EC 2.7.8.28). Catalysed by LPPG:FO 2-phospho-L-lactate transferase: DC74_3465.
  D-Glyceraldehyde 3-phosphate => (5-Formylfuran-3-yl)methyl phosphate. (5-Formylfuran-3-yl)methyl phosphate + Orthophosphate + 2 H2O <=> 2 D-Glyceraldehyde 3-phosphate (R10935, EC 4.2.3.153). Catalysed by (5-formylfuran-3-yl)methyl phosphate synthase: DC74_350.
  (2R)-O-Phospho-3-sulfolactate => (2R)-3-Sulfolactate. (2R)-O-Phospho-3-sulfolactate + H2O <=> (2R)-3-Sulfolactate + Orthophosphate (R05789, EC 3.1.3.71). Catalysed by 2-phosphosulfolactate phosphatase: DC74_7672.
  3-Aminopropanal => beta-Alanine. 3-Aminopropanal + NAD+ + H2O <=> beta-Alanine + NADH + H+ (R00904, EC 1.2.1.3). Catalysed by aldehyde dehydrogenase (NAD+): DC74_2194, DC74_2802, DC74_4549, DC74_5090.
  8-Amino-7-(carboxyamino)nonanoate => Dethiobiotin. 8-Amino-7-(carboxyamino)nonanoate + ATP <=> Dethiobiotin + ADP + Orthophosphate (R12934, EC 6.3.3.3). Catalysed by dethiobiotin synthetase: DC74_7223.
  D-Ribose 5-phosphate + D-Glyceraldehyde 3-phosphate + L-Glutamine => Pyridoxal phosphate. D-Ribose 5-phosphate + D-Glyceraldehyde 3-phosphate + L-Glutamine <=> Pyridoxal phosphate + L-Glutamate + 3 H2O + Orthophosphate (R10089, EC 4.3.3.6). Catalysed by pyridoxal 5'-phosphate synthase pdxS subunit: DC74_1979; pyridoxal 5'-phosphate synthase pdxT subunit: DC74_1978.
  7,8-Dihydroneopterin 3'-triphosphate => 7,8-Dihydroneopterin. 7,8-Dihydroneopterin 3'-triphosphate + 3 H2O <=> 7,8-Dihydroneopterin + 3 Orthophosphate (R04620, EC 3.1.3.1). Catalysed by alkaline phosphatase: DC74_7805; alkaline phosphatase D: DC74_7197.
  Chorismate => 4-Amino-4-deoxychorismate. Chorismate + L-Glutamine <=> 4-Amino-4-deoxychorismate + L-Glutamate (R01716, EC 2.6.1.85). Catalysed by para-aminobenzoate synthetase component II: DC74_4189.
  Phylloquinone => Phylloquinol. Phylloquinone + NADH + H+ <=> Phylloquinol + NAD+ (R03816, EC 1.6.5.2). Catalysed by NAD(P)H dehydrogenase (quinone): DC74_4364, DC74_7706; NAD(P)H dehydrogenase (quinone): DC74_157, DC74_4553; NAD(P)H dehydrogenase (quinone): DC74_174, DC74_7966.
  Heme => Heme O. Heme + H2O + trans,trans-Farnesyl diphosphate <=> Heme O + Diphosphate (R07411, EC 2.5.1.141). Catalysed by heme o synthase: DC74_2408.
  Heme O => Heme A. Heme O + H2O + 2 Acceptor <=> Heme A + 2 Reduced acceptor (R07412, EC 1.17.99.9). Catalysed by heme a synthase: DC74_2404.
  GTP => 7,8-Dihydroneopterin 3'-triphosphate. GTP + H2O <=> 7,8-Dihydroneopterin 3'-triphosphate + Formate (R00424, EC 3.5.4.16). Catalysed by GTP cyclohydrolase IA: DC74_4565, DC74_6653.
  7,8-Dihydroneopterin 3'-triphosphate => 6-Pyruvoyltetrahydropterin. 7,8-Dihydroneopterin 3'-triphosphate <=> 6-Pyruvoyltetrahydropterin + Triphosphate (R04286, EC 4.2.3.12). Catalysed by 6-pyruvoyltetrahydropterin/6-carboxytetrahydropterin synthase: DC74_6651.
  4-Methyl-5-(2-phosphooxyethyl)thiazole + 4-Amino-5-hydroxymethyl-2-methylpyrimidine diphosphate => Thiamin monophosphate. 4-Amino-5-hydroxymethyl-2-methylpyrimidine diphosphate + 4-Methyl-5-(2-phosphooxyethyl)thiazole <=> Diphosphate + Thiamin monophosphate (R03223, EC 2.5.1.3). Catalysed by thiamine-phosphate pyrophosphorylase: DC74_2587.
  Menaquinone => Menaquinol. Menaquinone + H+ + NADH <=> Menaquinol + NAD+ (R02964, EC 1.6.5.2). Catalysed by NAD(P)H dehydrogenase (quinone): DC74_4364, DC74_7706; NAD(P)H dehydrogenase (quinone): DC74_157, DC74_4553; NAD(P)H dehydrogenase (quinone): DC74_174, DC74_7966.
  NAD+ => NADP+. ATP + NAD+ <=> ADP + NADP+ (R00104, EC 2.7.1.23). Catalysed by NAD+ kinase: DC74_1092, DC74_2273.
  Tetrahydrofolate <=> THF-L-glutamate. ATP + Tetrahydrofolate + L-Glutamate <=> ADP + Orthophosphate + THF-L-glutamate (R00942, EC 6.3.2.17). Catalysed by dihydrofolate synthase / folylpolyglutamate synthase: DC74_150, DC74_3134.
  4-Amino-5-hydroxymethyl-2-methylpyrimidine => 4-Amino-2-methyl-5-(phosphooxymethyl)pyrimidine. ATP + 4-Amino-5-hydroxymethyl-2-methylpyrimidine <=> ADP + 4-Amino-2-methyl-5-(phosphooxymethyl)pyrimidine (R03471, EC 2.7.1.49). Catalysed by hydroxymethylpyrimidine/phosphomethylpyrimidine kinase: DC74_5694.
  Enzyme N6-(dihydrolipoyl)lysine <=> Enzyme N6-(lipoyl)lysine. Enzyme N6-(dihydrolipoyl)lysine + NAD+ <=> Enzyme N6-(lipoyl)lysine + NADH + H+ (R07618, EC 1.8.1.4). Catalysed by dihydrolipoyl dehydrogenase: DC74_2672, DC74_896.
  L-Methionine => S-Adenosyl-L-methionine. Orthophosphate + Diphosphate + S-Adenosyl-L-methionine <=> ATP + L-Methionine + H2O (R00177, EC 2.5.1.6). Catalysed by S-adenosylmethionine synthetase: DC74_1931, DC74_7614.
  Nicotinamide => Nicotinate. Nicotinamide + H2O <=> Nicotinate + Ammonia (R01268, EC 3.5.1.19). Catalysed by nicotinamidase/pyrazinamidase: DC74_3351.
  Nicotinate => Nicotinate D-ribonucleotide. Nicotinate D-ribonucleotide + Diphosphate + ADP + Orthophosphate <=> Nicotinate + 5-Phospho-alpha-D-ribose 1-diphosphate + ATP + H2O + H+ (R01724, EC 6.3.4.21). Catalysed by nicotinate phosphoribosyltransferase: DC74_3350, DC74_7185.
  Cob(I)alamin => Cobamide coenzyme. ATP + Cob(I)alamin <=> Triphosphate + Cobamide coenzyme (R01492, EC 2.5.1.17). Catalysed by cob(I)alamin adenosyltransferase: DC74_5520; cob(I)alamin adenosyltransferase: DC74_2357.
  3-(4-Hydroxyphenyl)pyruvate => Homogentisate. 3-(4-Hydroxyphenyl)pyruvate + Oxygen <=> Homogentisate + CO2 (R02521, EC 1.13.11.27). Catalysed by 4-hydroxyphenylpyruvate dioxygenase: DC74_3369.
  L-Cysteine => [Enzyme]-S-sulfanylcysteine. [Enzyme]-cysteine + L-Cysteine <=> [Enzyme]-S-sulfanylcysteine + L-Alanine (R07460, EC 2.8.1.7). Catalysed by cysteine desulfurase: DC74_2647, DC74_5609.
  Octanoic acid => [Lipoyl-carrier protein E2]-N6-octanoyl-L-lysine. ATP + Octanoic acid + Lipoyl-carrier protein E2 <=> [Lipoyl-carrier protein E2]-N6-octanoyl-L-lysine + AMP + Diphosphate (R12429, EC 6.3.1.20). Catalysed by lipoate---protein ligase: DC74_6467.
  THF-polyglutamate <=> THF-polyglutamate. ATP + THF-polyglutamate(n) + L-Glutamate <=> ADP + Orthophosphate + THF-polyglutamate(n+1) (R04241, EC 6.3.2.17). Catalysed by dihydrofolate synthase / folylpolyglutamate synthase: DC74_150, DC74_3134.

## Other genes on the map
  DC74_4571: 2-amino-4-hydroxy-6-hydroxymethyldihydropteridine pyrophosphokinase [K00950; EC 2.7.6.3]

## Modules complete in this genome
  Adenine ribonucleotide biosynthesis, IMP => ADP,ATP (M00049)
  Pyrimidine ribonucleotide biosynthesis, UMP => UDP/UTP,CDP/CTP (M00052)
  NAD biosynthesis, aspartate => quinolinate => NAD (M00115)
  Coenzyme A biosynthesis, pantothenate => CoA (M00120)
  Heme biosynthesis, plants and bacteria, glutamate => heme (M00121)
  Cobalamin biosynthesis, cobyrinate a,c-diamide => cobalamin (M00122)
  Biotin biosynthesis, pimeloyl-ACP/CoA => biotin (M00123)
  Siroheme biosynthesis, glutamyl-tRNA => siroheme (M00846)
  Lipoic acid biosynthesis, plants and bacteria, octanoyl-ACP => dihydrolipoyl-E2/H (M00881)
  Heme biosynthesis, bacteria, glutamyl-tRNA => coproporphyrin III => heme (M00926)
  Pyridoxal phosphate biosynthesis, R5P + glyceraldehyde-3P + glutamine => pyridoxal-P (M00916)
  Menaquinone biosynthesis, futalosine pathway (M00930)
